EMBL GEMs Facklamia hominis CCUG 36813: Reactions with no subsystem
Organism: Facklamia hominis CCUG 36813
13 reactions and 7 genes.

1. L-alanine dehydrogenase (ALAD_syn), EC 1.4.1.1
   H+ + NADH + Ammonium + Pyruvate -> L-Alanine + H2O + NAD+  (cytosol)

2. Biomass reaction (Growth)
   0.000215957 10-Formyltetrahydrofolate + 0.497466 L-Alanine + 0.000215957 S-Adenosyl-L-methionine + 0.286451 L-Arginine + 0.233442 L-Asparagine + 0.233442 L-Aspartate + 52.4155 ATP + 0.00504062 Calcium + 0.00504062 Chloride + 0.000557809 CoA + 9.68419e-05 Co2+ + 0.129292 CTP + 0.000686609 Cu2+ + 0.0886878 L-Cysteine + 0.0253397 DATP + 0.0261638 DCTP + 0.0261638 DGTP + 0.0253397 DTTP + 0.000215957 FAD + 0.00650293 Fe2+ + 0.00756142 Fe3+ + 0.254849 L-Glutamine + 0.254849 L-Glutamate + 0.59329 Glycine + 0.208303 GTP + 47.0666 H2O + 0.0917461 L-Histidine + 0.281354 L-Isoleucine + 0.189029 Potassium + 0.436303 L-Leucine + 0.332324 L-Lysine + 0.148832 L-Methionine + 0.00840103 Magnesium + 0.000215957 5,10-Methylenetetrahydrofolate + 0.000669178 Mn2+ + 9.68419e-05 Menaquinol 8 + 0.00177318 NAD+ + 0.000432883 NADP+ + 0.179414 L-Phenylalanine + 0.214074 L-Proline + 0.000215957 Pyridoxal 5'-phosphate + 0.000215957 Riboflavin + 0.208977 L-Serine + 0.004201 Sulfate + 0.000215957 5,6,7,8-Tetrahydrofolate + 0.000215957 Thiamine diphosphate + 0.245675 L-Threonine + 0.0550478 L-Tryptophan + 0.133541 L-Tyrosine + 0.0968419 Undecaprenyl-diphospho-N-acetylmuramoyl-(N-acetylglucosamine)-L-ala-D-glu-meso-2,6-diaminopimeloyl-D-ala-D-ala + 0.139553 UTP + 0.409798 L-Valine + 0.000330231 Zinc -> 52.2462 ADP + 52.2462 H+ + 52.242 Phosphate + 0.749462 Diphosphate  (cytosol)

3. LL-diaminopimelate aminotransferase (DAPNH4T), EC 2.6.1.83
   LL-2,6-Diaminoheptanedioate + 2-Oxoglutarate -> L-Glutamate + H+ + H2O + 2,3,4,5-Tetrahydrodipicolinate  (cytosol)

4. NAD(P)H-flavin oxidoreductase (FLDO), EC 1.5.1.39
   Reduced FMN + NADP+ -> FMN + H+ + NADPH  (cytosol)
   Genes: HMPREF9706_RS08310

5. IMP cyclohydrolase (ICH), EC 3.5.4.10
   5-Formamido-1-(5-phospho-D-ribosyl)imidazole-4-carboxamide -> H2O + IMP  (cytosol)
   Genes: purH

6. 3-ketoacyl-CoA thiolase (KAT3), EC 2.3.1.9
   3-Oxooctanoyl-CoA + CoA -> Acetyl-CoA + Hexanoyl-CoA (n-C6:0CoA)  (cytosol)

7. Hydroxymethylglutaryl CoA synthase (ir) (HMGCOASi), EC 2.3.3.10
   Acetoacetyl-CoA + Acetyl-CoA + H2O -> CoA + H+ + Hydroxymethylglutaryl CoA  (cytosol)
   Genes: HMPREF9706_RS00440

8. Hydroxymethylglutaryl CoA reductase (ir) (HMGCOARi), EC 1.1.1.34
   2 H+ + 2 NADPH + Hydroxymethylglutaryl CoA -> CoA + 2 NADP+ + R Mevalonate  (cytosol)
   Genes: HMPREF9706_RS00435

9. 3-ketoacyl-CoA thiolase (KAT6), EC 2.3.1.9
   3-Oxotetradecanoyl-CoA + CoA -> Acetyl-CoA + Dodecanoyl-CoA (n-C12:0CoA)  (cytosol)

10. Nicotinate phosphoribosyltransferase (NCTPPRT)
   Nicotinate D-ribonucleotide + Diphosphate <-> H+ + Nicotinate + 5-Phospho-alpha-D-ribose 1-diphosphate  (cytosol)
   Genes: HMPREF9706_RS04750

11. Phosphoglycerate mutase (PGM_1), EC 5.4.2.12
   3-Phospho-D-glycerate <-> D-Glycerate 2-phosphate  (cytosol)
   Genes: HMPREF9706_RS00810

12. SCYSSL (SCYSSL_1)
   2 Reduced glutathione + S-Sulfo-L-cysteine <-> L-Cysteine + Oxidized glutathione + H+ + Sulfite  (cytosol)

13. Cysteine lyase (nadph) (CYSLY3)
   L-Cysteine + H+ + NADPH -> L-Alanine + Hydrogen sulfide + NADP+  (cytosol)
   Genes: HMPREF9706_RS02960

Genes: HMPREF9706_RS02960, HMPREF9706_RS08310, HMPREF9706_RS00435, HMPREF9706_RS00440, purH, HMPREF9706_RS04750, HMPREF9706_RS00810